Pathway: Biosynthesis of cofactors - Pomacea canaliculata (golden apple snail)
KEGG pathway pcan01240
Organism: Pomacea canaliculata (golden apple snail) (Eukaryotes > Animals > other Protostomes > Mollusks)
The steps and any description are KEGG's general ones. This genome's genes are matched to them by orthology.
Class: Pathway map

Heme biosynthesis, animals and fungi, glycine => heme (module M00868, complete in this genome)
Step 1: Glycine => 5-Aminolevulinate. Succinyl-CoA + Glycine <=> 5-Aminolevulinate + CoA + CO2 (R00830, EC 2.3.1.37). Catalysed by 5-aminolevulinate synthase: 112572591.
Step 2: 5-Aminolevulinate => Porphobilinogen. 2 5-Aminolevulinate <=> Porphobilinogen + 2 H2O (R00036, EC 4.2.1.24). Catalysed by porphobilinogen synthase: 112574894.
Step 3: Porphobilinogen => Hydroxymethylbilane. 4 Porphobilinogen + H2O <=> Hydroxymethylbilane + 4 Ammonia (R00084, EC 2.5.1.61). Catalysed by hydroxymethylbilane synthase: 112568083.
Step 4: Hydroxymethylbilane => Uroporphyrinogen III. Hydroxymethylbilane <=> Uroporphyrinogen III + H2O (R03165, EC 4.2.1.75). Catalysed by uroporphyrinogen-III synthase: 112564574.
Step 5: Uroporphyrinogen III => Coproporphyrinogen III. Uroporphyrinogen III <=> Coproporphyrinogen III + 4 CO2 (R03197, EC 4.1.1.37). Catalysed by uroporphyrinogen decarboxylase: 112554192.
Step 6: Coproporphyrinogen III => Protoporphyrinogen IX. Coproporphyrinogen III + Oxygen <=> Protoporphyrinogen IX + 2 CO2 + 2 H2O (R03220, EC 1.3.3.3). Catalysed by coproporphyrinogen III oxidase: 112566148.
Step 7: Protoporphyrinogen IX => Protoporphyrin. Protoporphyrinogen IX + 3 Oxygen <=> Protoporphyrin + 3 Hydrogen peroxide (R03222, EC 1.3.3.4). Catalysed by protoporphyrinogen/coproporphyrinogen III oxidase: 112555817.
Step 8: Protoporphyrin => Heme. Protoporphyrin + Fe2+ <=> Heme + 2 H+ (R00310, EC 4.98.1.1). Catalysed by protoporphyrin/coproporphyrin ferrochelatase: 112556939.

NAD biosynthesis, tryptophan => quinolinate => NAD (module M00912, complete in this genome)
Step 1: L-Tryptophan => L-Formylkynurenine. L-Tryptophan + Oxygen <=> L-Formylkynurenine (R00678, EC 1.13.11.11, 1.13.11.52). Catalysed by tryptophan 2,3-dioxygenase: 112560509; indoleamine 2,3-dioxygenase: 112556297.
Step 2: L-Formylkynurenine => L-Kynurenine. L-Formylkynurenine + H2O <=> Formate + L-Kynurenine (R01959, EC 3.5.1.9). Catalysed by arylformamidase: 112576030.
Step 3: L-Kynurenine => 3-Hydroxy-L-kynurenine. L-Kynurenine + Oxygen + NADPH + H+ <=> 3-Hydroxy-L-kynurenine + NADP+ + H2O (R01960, EC 1.14.13.9). Catalysed by kynurenine 3-monooxygenase: 112570761, 112571116.
Step 4: 3-Hydroxy-L-kynurenine => 3-Hydroxyanthranilate. 3-Hydroxy-L-kynurenine + H2O <=> 3-Hydroxyanthranilate + L-Alanine (R02668, EC 3.7.1.3). Catalysed by kynureninase: 112562072.
Step 5: 3-Hydroxyanthranilate => 2-Amino-3-carboxymuconate semialdehyde. 3-Hydroxyanthranilate + Oxygen <=> 2-Amino-3-carboxymuconate semialdehyde (R02665, EC 1.13.11.6). Catalysed by 3-hydroxyanthranilate 3,4-dioxygenase: 112570397.
Step 6: 2-Amino-3-carboxymuconate semialdehyde => Quinolinate. Quinolinate + H2O <=> 2-Amino-3-carboxymuconate semialdehyde (R04293). Non-enzymatic.
Step 7: Quinolinate => Nicotinate D-ribonucleotide. Nicotinate D-ribonucleotide + Diphosphate + CO2 <=> Quinolinate + 5-Phospho-alpha-D-ribose 1-diphosphate (R03348, EC 2.4.2.19). Catalysed by nicotinate-nucleotide pyrophosphorylase (carboxylating): 112562874.
Step 8: Nicotinate D-ribonucleotide => Deamino-NAD+. ATP + Nicotinate D-ribonucleotide <=> Diphosphate + Deamino-NAD+ (R03005, EC 2.7.7.1, 2.7.7.18). Catalysed by nicotinamide mononucleotide adenylyltransferase: 112564609.
Step 9: Deamino-NAD+ => NAD+. ATP + Deamino-NAD+ + L-Glutamine + H2O <=> AMP + Diphosphate + NAD+ + L-Glutamate (R00257, EC 6.3.5.1). Catalysed by NAD+ synthase (glutamine-hydrolysing): 112565583.

Ubiquinone biosynthesis, eukaryotes, 4-hydroxybenzoate + polyprenyl-PP => ubiquinone (module M00128, complete in this genome)
Step 1: 4-Hydroxybenzoate + all-trans-Polyprenyl diphosphate => 4-Hydroxy-3-polyprenylbenzoate. all-trans-Polyprenyl diphosphate + 4-Hydroxybenzoate <=> 4-Hydroxy-3-polyprenylbenzoate + Diphosphate (R05000, EC 2.5.1.39). Catalysed by 4-hydroxybenzoate polyprenyltransferase: 112572328.
Step 2: 4-Hydroxy-3-polyprenylbenzoate => 3,4-Dihydroxy-5-polyprenylbenzoate. 4-Hydroxy-3-polyprenylbenzoate + 2 Reduced [2Fe-2S] ferredoxin + Oxygen + 2 H+ <=> 3,4-Dihydroxy-5-polyprenylbenzoate + 2 Oxidized [2Fe-2S] ferredoxin + H2O (R08770, EC 1.14.15.45). Catalysed by 4-hydroxy-3-polyprenylbenzoate 5-hydroxylase / 2-methoxy-6-polyprenylphenol 4-hydroxylase: 112570648.
Step 3: 3,4-Dihydroxy-5-polyprenylbenzoate => 3-Methoxy-4-hydroxy-5-polyprenylbenzoate. 3,4-Dihydroxy-5-polyprenylbenzoate + S-Adenosyl-L-methionine <=> 3-Methoxy-4-hydroxy-5-polyprenylbenzoate + S-Adenosyl-L-homocysteine (R08771, EC 2.1.1.114). Catalysed by polyprenyldihydroxybenzoate methyltransferase / 3-demethylubiquinol 3-O-methyltransferase: 112566186.
Step 4: 3-Methoxy-4-hydroxy-5-polyprenylbenzoate => 2-Polyprenyl-6-methoxyphenol. 3-Methoxy-4-hydroxy-5-polyprenylbenzoate <=> 2-Polyprenyl-6-methoxyphenol + CO2 (R08772, EC 4.1.1.130). Catalysed by 4-hydroxy-3-methoxy-5-polyprenylbenzoate decarboxylase: 112575885.
Step 5: 2-Polyprenyl-6-methoxyphenol => 2-Methoxy-6-all-trans-polyprenyl-1,4-benzoquinol. 2-Polyprenyl-6-methoxyphenol + 2 Reduced [2Fe-2S] ferredoxin + Oxygen + 2 H+ <=> 2-Methoxy-6-all-trans-polyprenyl-1,4-benzoquinol + 2 Oxidized [2Fe-2S] ferredoxin + H2O (R13426, EC 1.14.15.46). Catalysed by 4-hydroxy-3-polyprenylbenzoate 5-hydroxylase / 2-methoxy-6-polyprenylphenol 4-hydroxylase: 112570648.
Step 6: 2-Methoxy-6-all-trans-polyprenyl-1,4-benzoquinol => 5-Methoxy-2-methyl-3-(all-trans-polyprenyl)benzene-1,4-diol. S-Adenosyl-L-methionine + 2-Methoxy-6-all-trans-polyprenyl-1,4-benzoquinol <=> S-Adenosyl-L-homocysteine + 5-Methoxy-2-methyl-3-(all-trans-polyprenyl)benzene-1,4-diol (R09737, EC 2.1.1.201). Catalysed by 2-methoxy-6-polyprenyl-1,4-benzoquinol methylase: 112561448, 112561874.
Step 7: 5-Methoxy-2-methyl-3-(all-trans-polyprenyl)benzene-1,4-diol => 2-Polyprenyl-3-methyl-6-methoxy-1,4-benzoquinone. Reaction R13456. No gene is listed for this step.
Step 8: 2-Polyprenyl-3-methyl-6-methoxy-1,4-benzoquinone => 2-Polyprenyl-3-methyl-5-hydroxy-6-methoxy-1,4-benzoquinone. 2-Polyprenyl-3-methyl-6-methoxy-1,4-benzoquinone + NADH + Oxygen <=> 2-Polyprenyl-3-methyl-5-hydroxy-6-methoxy-1,4-benzoquinone + NAD+ + H2O (R13408, EC 1.14.13.253). Catalysed by 3-demethoxyubiquinone 3-hydroxylase (NADH): 112574402.
Step 9: 2-Polyprenyl-3-methyl-5-hydroxy-6-methoxy-1,4-benzoquinone => Ubiquinone. 2-Polyprenyl-3-methyl-5-hydroxy-6-methoxy-1,4-benzoquinone + S-Adenosyl-L-methionine <=> Ubiquinone + S-Adenosyl-L-homocysteine (R08781, EC 2.1.1.64). Catalysed by polyprenyldihydroxybenzoate methyltransferase / 3-demethylubiquinol 3-O-methyltransferase: 112566186.

Adenine ribonucleotide biosynthesis, IMP => ADP,ATP (module M00049, complete in this genome)
Step 1: IMP => N6-(1,2-Dicarboxyethyl)-AMP. GTP + IMP + L-Aspartate <=> GDP + Orthophosphate + N6-(1,2-Dicarboxyethyl)-AMP (R01135, EC 6.3.4.4). Catalysed by adenylosuccinate synthase: 112569748.
Step 2: N6-(1,2-Dicarboxyethyl)-AMP => AMP. N6-(1,2-Dicarboxyethyl)-AMP <=> Fumarate + AMP (R01083, EC 4.3.2.2). Catalysed by adenylosuccinate lyase: 112565714.
Step 3: AMP => ADP. ATP + AMP <=> 2 ADP (R00127, EC 2.7.4.3). Catalysed by adenylate kinase: 112561050, 112570728, 112575194; adenylate kinase: 112563008; adenylate/nucleoside-diphosphate kinase: 112566953. Alternatively: Nucleoside triphosphate + AMP <=> NDP + ADP (R00333, EC 2.7.4.10). Catalysed by nucleoside-triphosphate--adenylate kinase: 112574241.
Step 4: ADP => ATP. ATP + NDP <=> ADP + Nucleoside triphosphate (R00331, EC 2.7.4.6). Catalysed by nucleoside-diphosphate kinase: 112555258, 112559300, 112574364; adenylate/nucleoside-diphosphate kinase: 112566953.

Pyrimidine ribonucleotide biosynthesis, UMP => UDP/UTP,CDP/CTP (module M00052, complete in this genome)
Step 1: UMP <=> UDP. ATP + UMP <=> ADP + UDP (R00158, EC 2.7.4.14). Catalysed by UMP-CMP kinase: 112573380; UMP-CMP kinase 2, mitochondrial: 112553574.
Step 2: UDP <=> UTP. ATP + UDP <=> ADP + UTP (R00156, EC 2.7.4.6). Catalysed by nucleoside-diphosphate kinase: 112555258, 112559300, 112574364; adenylate/nucleoside-diphosphate kinase: 112566953.
Step 3: UTP => CTP. ATP + UTP + Ammonia <=> ADP + Orthophosphate + CTP (R00571, EC 6.3.4.2). Catalysed by CTP synthase: 112566587. Alternatively: ATP + UTP + L-Glutamine + H2O <=> ADP + Orthophosphate + CTP + L-Glutamate (R00573, EC 6.3.4.2). Catalysed by CTP synthase: 112566587.
Step 4: CTP <=> CDP. ATP + CDP <=> ADP + CTP (R00570, EC 2.7.4.6). Catalysed by nucleoside-diphosphate kinase: 112555258, 112559300, 112574364; adenylate/nucleoside-diphosphate kinase: 112566953.

C1-unit interconversion, eukaryotes (module M00141, complete in this genome)
Step 1: Tetrahydrofolate => 5,10-Methylenetetrahydrofolate. 5,10-Methylenetetrahydrofolate + Glycine + H2O <=> Tetrahydrofolate + L-Serine (R00945, EC 2.1.2.1). Catalysed by glycine hydroxymethyltransferase: 112556100, 112562548.
Step 2: 5,10-Methylenetetrahydrofolate <=> 5,10-Methenyltetrahydrofolate. 5,10-Methylenetetrahydrofolate + NADP+ <=> 5,10-Methenyltetrahydrofolate + NADPH (R01220, EC 1.5.1.5). Catalysed by methylenetetrahydrofolate dehydrogenase (NADP+) / methenyltetrahydrofolate cyclohydrolase / formyltetrahydrofolate synthetase: 112570838. Alternatively: 5,10-Methylenetetrahydrofolate + NAD+ <=> 5,10-Methenyltetrahydrofolate + NADH (R01218, EC 1.5.1.15). Catalysed by methylenetetrahydrofolate dehydrogenase(NAD+) / 5,10-methenyltetrahydrofolate cyclohydrolase: 112575041.
Step 3: 5,10-Methenyltetrahydrofolate <=> 10-Formyltetrahydrofolate. 5,10-Methenyltetrahydrofolate + H2O <=> 10-Formyltetrahydrofolate + H+ (R01655, EC 3.5.4.9). Catalysed by methylenetetrahydrofolate dehydrogenase (NADP+) / methenyltetrahydrofolate cyclohydrolase / formyltetrahydrofolate synthetase: 112570838; methylenetetrahydrofolate dehydrogenase(NAD+) / 5,10-methenyltetrahydrofolate cyclohydrolase: 112575041.
Step 4: 10-Formyltetrahydrofolate => Tetrahydrofolate. Tetrahydrofolate + Formate + ATP <=> ADP + Orthophosphate + 10-Formyltetrahydrofolate (R00943, EC 6.3.4.3). Catalysed by methylenetetrahydrofolate dehydrogenase (NADP+) / methenyltetrahydrofolate cyclohydrolase / formyltetrahydrofolate synthetase: 112570838.

Coenzyme A biosynthesis, pantothenate => CoA (module M00120, complete in this genome)
Step 1: Pantothenate => D-4'-Phosphopantothenate. ATP + Pantothenate <=> ADP + D-4'-Phosphopantothenate (R03018, EC 2.7.1.33). Catalysed by type II pantothenate kinase: 112565320.
Step 2: D-4'-Phosphopantothenate => (R)-4'-Phosphopantothenoyl-L-cysteine. ATP + D-4'-Phosphopantothenate + L-Cysteine <=> AMP + Diphosphate + (R)-4'-Phosphopantothenoyl-L-cysteine (R04230, EC 6.3.2.51). Catalysed by phosphopantothenate---cysteine ligase (ATP): 112557722.
Step 3: (R)-4'-Phosphopantothenoyl-L-cysteine => Pantetheine 4'-phosphate. (R)-4'-Phosphopantothenoyl-L-cysteine <=> Pantetheine 4'-phosphate + CO2 (R03269, EC 4.1.1.36). Catalysed by phosphopantothenoylcysteine decarboxylase: 112553724.
Step 4: Pantetheine 4'-phosphate => Dephospho-CoA. ATP + Pantetheine 4'-phosphate <=> Diphosphate + Dephospho-CoA (R03035, EC 2.7.7.3). Catalysed by phosphopantetheine adenylyltransferase / dephospho-CoA kinase: 112565370.
Step 5: Dephospho-CoA => CoA. ATP + Dephospho-CoA <=> ADP + CoA (R00130, EC 2.7.1.24). Catalysed by phosphopantetheine adenylyltransferase / dephospho-CoA kinase: 112565370.

Molybdenum cofactor biosynthesis, GTP => molybdenum cofactor (module M00880, complete in this genome)
Step 1: GTP => (8S)-3',8-Cyclo-7,8-dihydroguanosine 5'-triphosphate. GTP + S-Adenosyl-L-methionine + Reduced acceptor <=> (8S)-3',8-Cyclo-7,8-dihydroguanosine 5'-triphosphate + 5'-Deoxyadenosine + L-Methionine + Acceptor (R09394, EC 4.1.99.22). Catalysed by GTP 3',8-cyclase / cyclic pyranopterin monophosphate synthase: 112570570.
Step 2: (8S)-3',8-Cyclo-7,8-dihydroguanosine 5'-triphosphate => Precursor Z. (8S)-3',8-Cyclo-7,8-dihydroguanosine 5'-triphosphate + H2O <=> Precursor Z + Diphosphate (R11372, EC 4.6.1.17). Catalysed by GTP 3',8-cyclase / cyclic pyranopterin monophosphate synthase: 112570570.
Step 3: Precursor Z => Molybdopterin. Precursor Z + 2 Thiocarboxy-[sulfur-carrier protein] <=> Molybdopterin + 2 Sulfur-carrier protein (R09395, EC 2.8.1.12). Catalysed by molybdopterin synthase catalytic subunit: 112554433.
Step 4: Molybdopterin => Adenylated molybdopterin. ATP + Molybdopterin <=> Diphosphate + Adenylated molybdopterin (R09726, EC 2.7.7.75). Catalysed by gephyrin: 112570750.
Step 5: Adenylated molybdopterin => Molybdoenzyme molybdenum cofactor. Adenylated molybdopterin + Molybdate <=> Molybdoenzyme molybdenum cofactor + AMP + H2O (R09735, EC 2.10.1.1). Catalysed by gephyrin: 112570750.

Lipoic acid biosynthesis, animals and bacteria, octanoyl-ACP => dihydrolipoyl-H => dihydrolipoyl-E2 (module M00883, complete in this genome)
Step 1: Octanoyl-[acp] => [Glycine cleavage system H]-N6-octanoyl-L-lysine. Octanoyl-[acp] + Glycine cleavage system H <=> [Glycine cleavage system H]-N6-octanoyl-L-lysine + Acyl-carrier protein (R12428, EC 2.3.1.181). Catalysed by lipoyl(octanoyl) transferase 2: 112554971.
Step 2: [Glycine cleavage system H]-N6-octanoyl-L-lysine => Dihydrolipoylprotein. [Glycine cleavage system H]-N6-octanoyl-L-lysine + [Fe-S] cluster scaffold protein carrying a [4Fe-4S]2+ cluster + 2 S-Adenosyl-L-methionine + 2 Reduced [2Fe-2S] ferredoxin + 8 H+ <=> Dihydrolipoylprotein + [Fe-S] cluster scaffold protein + 2 Hydrogen sulfide + 4 Fe2+ + 2 L-Methionine + 2 5'-Deoxyadenosine + 2 Oxidized [2Fe-2S] ferredoxin (R12424, EC 2.8.1.8). Catalysed by lipoyl synthase: 112559101.
Step 3: Dihydrolipoylprotein => Enzyme N6-(dihydrolipoyl)lysine. Dihydrolipoylprotein + Lipoyl-carrier protein E2 <=> Glycine cleavage system H + Enzyme N6-(dihydrolipoyl)lysine (R12432, EC 2.3.1.204). Catalysed by lipoyltransferase 1: 112561704.

Glutathione biosynthesis, glutamate => glutathione (module M00118, complete in this genome)
Step 1: L-Glutamate => gamma-L-Glutamyl-L-cysteine. ATP + L-Glutamate + L-Cysteine <=> ADP + Orthophosphate + gamma-L-Glutamyl-L-cysteine (R00894, EC 6.3.2.2). Catalysed by glutamate---cysteine ligase catalytic subunit: 112562219; glutamate---cysteine ligase regulatory subunit: 112575214.
Step 2: gamma-L-Glutamyl-L-cysteine => Glutathione. ATP + gamma-L-Glutamyl-L-cysteine + Glycine <=> ADP + Orthophosphate + Glutathione (R00497, EC 6.3.2.3). Catalysed by glutathione synthase: 112576435.

Ascorbate biosynthesis, animals, glucose-1P => ascorbate (module M00129, partly present)
Step 1: D-Glucose 1-phosphate => UDP-glucose. UTP + D-Glucose 1-phosphate <=> Diphosphate + UDP-glucose (R00289, EC 2.7.7.9). Catalysed by UTP--glucose-1-phosphate uridylyltransferase: 112571345.
Step 2: UDP-glucose => UDP-glucuronate. UDP-glucose + H2O + 2 NAD+ <=> UDP-glucuronate + 2 NADH + 2 H+ (R00286, EC 1.1.1.22). Catalysed by UDPglucose 6-dehydrogenase: 112559054.
Step 3: UDP-glucuronate => beta-D-Glucuronoside. UDP-glucuronate + ROH <=> UDP + beta-D-Glucuronoside (R01383, EC 2.4.1.17). Catalysed by glucuronosyltransferase: 112562471, 112564439, 112564447, 112567634, 112567635, 112567637, 112567638, 112567639, 112567640, 112567642, 112567643, 112567644, 112567645, 112567646, 112567647, 112567651, 112567652, 112567655, 112567658, 112569585, 112571694, 112573335, 112575339, 112576958, 112577342.
Step 4: beta-D-Glucuronoside => D-Glucuronate. H2O + beta-D-Glucuronoside <=> D-Glucuronate + Alcohol (R01478, EC 3.2.1.31). Catalysed by beta-glucuronidase: 112561259, 112561260, 112561261.
Step 5: D-Glucuronate => L-Gulonate. Reaction R01481. No gene is listed for this step.
Step 6: L-Gulonate => L-Gulono-1,4-lactone. L-Gulono-1,4-lactone + H2O <=> L-Gulonate (R02933, EC 3.1.1.17). Catalysed by gluconolactonase: 112573810, 112574060, 112574358.
Step 7: L-Gulono-1,4-lactone => Ascorbate. L-Gulono-1,4-lactone + Oxygen <=> L-xylo-Hexulonolactone + Hydrogen peroxide (R03184, EC 1.1.3.8). Catalysed by L-gulonolactone oxidase: 112559251. Then: Ascorbate <=> L-xylo-Hexulonolactone (R00647). Non-enzymatic. Alternatively: L-Gulono-1,4-lactone + Oxygen <=> Ascorbate + Hydrogen peroxide (R10053, EC 1.1.3.8). Catalysed by L-gulonolactone oxidase: 112559251.

De novo pyrimidine biosynthesis, glutamine (+ PRPP) => UMP (module M00051, partly present)
Step 1: L-Glutamine => Carbamoyl phosphate. 2 ATP + L-Glutamine + HCO3- + H2O <=> 2 ADP + Orthophosphate + L-Glutamate + Carbamoyl phosphate (R00575, EC 6.3.5.5). Catalysed by carbamoyl-phosphate synthase / aspartate carbamoyltransferase / dihydroorotase: 112573344.
Step 2: Carbamoyl phosphate => N-Carbamoyl-L-aspartate. Carbamoyl phosphate + L-Aspartate <=> Orthophosphate + N-Carbamoyl-L-aspartate (R01397, EC 2.1.3.2). Catalysed by carbamoyl-phosphate synthase / aspartate carbamoyltransferase / dihydroorotase: 112573344.
Step 3: N-Carbamoyl-L-aspartate => (S)-Dihydroorotate. (S)-Dihydroorotate + H2O <=> N-Carbamoyl-L-aspartate (R01993, EC 3.5.2.3). Catalysed by carbamoyl-phosphate synthase / aspartate carbamoyltransferase / dihydroorotase: 112573344.
Step 4: (S)-Dihydroorotate => Orotate. (S)-Dihydroorotate + Quinone <=> Orotate + Hydroquinone (R01868, EC 1.3.5.2). Catalysed by dihydroorotate dehydrogenase: 112577182.
Step 5: Orotate + 5-Phospho-alpha-D-ribose 1-diphosphate => Orotidine 5'-phosphate. Orotidine 5'-phosphate + Diphosphate <=> Orotate + 5-Phospho-alpha-D-ribose 1-diphosphate (R01870, EC 2.4.2.10). Catalysed by uridine monophosphate synthetase: 112558861.
Step 6: Orotidine 5'-phosphate => UMP. Orotidine 5'-phosphate <=> UMP + CO2 (R00965, EC 4.1.1.23). Catalysed by uridine monophosphate synthetase: 112558861.

Heme biosynthesis, bacteria, glutamyl-tRNA => coproporphyrin III => heme (module M00926, partly present)
Step 1: L-Glutamyl-tRNA(Glu) => (S)-4-Amino-5-oxopentanoate. Reaction R04109. No gene is listed for this step.
Step 2: (S)-4-Amino-5-oxopentanoate => 5-Aminolevulinate. Reaction R02272. No gene is listed for this step.
Step 3: 5-Aminolevulinate => Porphobilinogen. Reaction R00036 (112574894), as in step 2 of module M00868.
Step 4: Porphobilinogen => Hydroxymethylbilane. Reaction R00084 (112568083), as in step 3 of module M00868.
Step 5: Hydroxymethylbilane => Uroporphyrinogen III. Reaction R03165 (112564574), as in step 4 of module M00868.
Step 6: Uroporphyrinogen III => Coproporphyrinogen III. Reaction R03197 (112554192), as in step 5 of module M00868.
Step 7: Coproporphyrinogen III => Coproporphyrin III. Coproporphyrinogen III + 3 Oxygen <=> Coproporphyrin III + 3 Hydrogen peroxide (R04178, EC 1.3.3.15). Catalysed by protoporphyrinogen/coproporphyrinogen III oxidase: 112555817.
Step 8: Coproporphyrin III => Fe-coproporphyrin III. Fe-coproporphyrin III + 2 H+ <=> Coproporphyrin III + Fe2+ (R11329, EC 4.99.1.9). Catalysed by protoporphyrin/coproporphyrin ferrochelatase: 112556939.
Step 9: Fe-coproporphyrin III => Heme. Reaction R11522. No gene is listed for this step.

NAD biosynthesis, aspartate => quinolinate => NAD (module M00115, partly present)
Step 1: L-Aspartate => Iminoaspartate. L-Aspartate + NAD+ <=> Iminoaspartate + NADH + H+ (R07410, EC 1.4.1.21). Catalysed by aspartate dehydrogenase: 112562160. Alternatively: L-Aspartate + NADP+ <=> Iminoaspartate + NADPH + H+ (R07407, EC 1.4.1.21). Catalysed by aspartate dehydrogenase: 112562160.
Step 2: Iminoaspartate => Quinolinate. Reaction R04292. No gene is listed for this step.
Step 3: Quinolinate => Nicotinate D-ribonucleotide. Reaction R03348 (112562874), as in step 7 of module M00912.
Step 4: Nicotinate D-ribonucleotide => Deamino-NAD+. Reaction R03005 (112564609), as in step 8 of module M00912.
Step 5: Deamino-NAD+ => NAD+. Reaction R00257 (112565583), as in step 9 of module M00912.

Lipoic acid biosynthesis, plants and bacteria, octanoyl-ACP => dihydrolipoyl-E2/H (module M00881, partly present)
Step 1: Octanoyl-[acp] => [Lipoyl-carrier protein E2]-N6-octanoyl-L-lysine. Octanoyl-[acp] + Lipoyl-carrier protein E2 <=> [Lipoyl-carrier protein E2]-N6-octanoyl-L-lysine + Acyl-carrier protein (R12427, EC 2.3.1.181). Catalysed by lipoyltransferase 1: 112561704.
Step 2: [Lipoyl-carrier protein E2]-N6-octanoyl-L-lysine => Enzyme N6-(dihydrolipoyl)lysine. [Lipoyl-carrier protein E2]-N6-octanoyl-L-lysine + [Fe-S] cluster scaffold protein carrying a [4Fe-4S]2+ cluster + 2 S-Adenosyl-L-methionine + 2 Reduced [2Fe-2S] ferredoxin + 8 H+ <=> Enzyme N6-(dihydrolipoyl)lysine + [Fe-S] cluster scaffold protein + 2 Hydrogen sulfide + 4 Fe2+ + 2 L-Methionine + 2 5'-Deoxyadenosine + 2 Oxidized [2Fe-2S] ferredoxin (R12423, EC 2.8.1.8). Catalysed by lipoyl synthase: 112559101.
Step 3: From the substrate of step 1: Octanoyl-[acp] => [Glycine cleavage system H]-N6-octanoyl-L-lysine. Reaction R12428 (112554971), as in step 1 of module M00883.
Step 4: [Glycine cleavage system H]-N6-octanoyl-L-lysine => Dihydrolipoylprotein. Reaction R12424 (112559101), as in step 2 of module M00883.

Further reactions
L-Glutamate => L-Glutamyl-tRNA(Glu). tRNA(Glu) + L-Glutamate + ATP <=> L-Glutamyl-tRNA(Glu) + Diphosphate + AMP (R05578, EC 6.1.1.17). Catalysed by glutamyl-tRNA synthetase: 112555138; bifunctional glutamyl/prolyl-tRNA synthetase: 112570296.
Malonyl-[acp] methyl ester => 3-Ketoglutaryl-[acp] methyl ester. Malonyl-[acp] methyl ester + Malonyl-[acyl-carrier protein] <=> 3-Ketoglutaryl-[acp] methyl ester + CO2 + Acyl-carrier protein (R10115, EC 2.3.1.179). Catalysed by 3-oxoacyl-[acyl-carrier-protein] synthase II: 112561850, 112562809.
Glutaryl-[acp] methyl ester => 3-Ketopimeloyl-[acp] methyl ester. Glutaryl-[acp] methyl ester + Malonyl-[acyl-carrier protein] <=> 3-Ketopimeloyl-[acp] methyl ester + CO2 + Acyl-carrier protein (R10119, EC 2.3.1.179). Catalysed by 3-oxoacyl-[acyl-carrier-protein] synthase II: 112561850, 112562809.
Riboflavin => FMN. ATP + Riboflavin <=> ADP + FMN (R00549, EC 2.7.1.26). Catalysed by riboflavin kinase: 112556792.
FMN => FAD. ATP + FMN <=> Diphosphate + FAD (R00161, EC 2.7.7.2). Catalysed by FAD synthetase: 112558976.
5-Methoxy-2-methyl-3-(all-trans-polyprenyl)benzene-1,4-diol => 3-Demethylubiquinol. 5-Methoxy-2-methyl-3-(all-trans-polyprenyl)benzene-1,4-diol + Reduced acceptor + Oxygen <=> 3-Demethylubiquinol + Acceptor + H2O (R12067, EC 1.14.99.60). Catalysed by 3-demethoxyubiquinol 3-hydroxylase: 112574402.
Cob(II)yrinate a,c diamide => Adenosyl cobyrinate a,c diamide. 2 ATP + 2 Cob(II)yrinate a,c diamide + [Reduced NADPH---hemoprotein reductase] <=> 2 Triphosphate + 2 Adenosyl cobyrinate a,c diamide + [Oxidized NADPH---hemoprotein reductase] (R12184, EC 2.5.1.17). Catalysed by cob(I)alamin adenosyltransferase: 112563153.
D-Fructose 6-phosphate => D-Mannose 6-phosphate. D-Mannose 6-phosphate <=> D-Fructose 6-phosphate (R00772, EC 5.3.1.8). Catalysed by mannose-6-phosphate isomerase: 112555878.
D-Mannose 6-phosphate <=> D-Mannose 1-phosphate (R01818, EC 5.4.2.8). Catalysed by phosphomannomutase: 112562183.
D-Mannose 1-phosphate => GDP-mannose. GTP + D-Mannose 1-phosphate <=> Diphosphate + GDP-mannose (R00885, EC 2.7.7.13). Catalysed by mannose-1-phosphate guanylyltransferase: 112556094, 112571964.
Dihydropteroate => Dihydrofolate. ATP + Dihydropteroate + L-Glutamate <=> ADP + Orthophosphate + Dihydrofolate (R02237, EC 6.3.2.17). Catalysed by folylpolyglutamate synthase: 112575512, 112575513, 112575514.
Dihydrofolate <=> Tetrahydrofolate. Tetrahydrofolate + NAD+ <=> Dihydrofolate + NADH + H+ (R00936, EC 1.5.1.3). Catalysed by dihydrofolate reductase: 112562307, 112570488.
Dihydrofolate <=> Tetrahydrofolate. Tetrahydrofolate + NADP+ <=> Dihydrofolate + NADPH + H+ (R00939, EC 1.5.1.3). Catalysed by dihydrofolate reductase: 112562307, 112570488.
2-Oxo-3-hydroxy-4-phosphobutanoate <=> O-Phospho-4-hydroxy-L-threonine. O-Phospho-4-hydroxy-L-threonine + 2-Oxoglutarate <=> 2-Oxo-3-hydroxy-4-phosphobutanoate + L-Glutamate (R05085, EC 2.6.1.52). Catalysed by phosphoserine aminotransferase: 112557253.
Pyridoxine phosphate => Pyridoxal phosphate. Pyridoxine phosphate + Oxygen <=> Hydrogen peroxide + Pyridoxal phosphate (R00278, EC 1.4.3.5). Catalysed by pyridoxamine 5'-phosphate oxidase: 112563472.
Thiamin monophosphate => Thiamine. Thiamin monophosphate + H2O <=> Thiamine + Orthophosphate (R02135, EC 3.1.3.1). Catalysed by alkaline phosphatase: 112555578, 112558268, 112558269, 112560047, 112560048, 112560557.
Thiamine => Thiamin diphosphate. ATP + Thiamine <=> AMP + Thiamin diphosphate (R00619, EC 2.7.6.2). Catalysed by thiamine pyrophosphokinase: 112556175.
L-Valine <=> 3-Methyl-2-oxobutanoic acid. L-Valine + 2-Oxoglutarate <=> 3-Methyl-2-oxobutanoic acid + L-Glutamate (R01214, EC 2.6.1.42). Catalysed by branched-chain amino acid aminotransferase: 112558917, 112559241.
3-Aminopropanal => beta-Alanine. 3-Aminopropanal + NAD+ + H2O <=> beta-Alanine + NADH + H+ (R00904, EC 1.2.1.3). Catalysed by aldehyde dehydrogenase (NAD+): 112554276, 112566866.
D-Ribose 5-phosphate + D-Glyceraldehyde 3-phosphate + L-Glutamine => Pyridoxal phosphate. D-Ribose 5-phosphate + D-Glyceraldehyde 3-phosphate + L-Glutamine <=> Pyridoxal phosphate + L-Glutamate + 3 H2O + Orthophosphate (R10089, EC 4.3.3.6). Catalysed by pyridoxal 5'-phosphate synthase pdxS subunit: 112558919; pyridoxal 5'-phosphate synthase pdxT subunit: 112558922.
7,8-Dihydroneopterin 3'-triphosphate => 7,8-Dihydroneopterin. 7,8-Dihydroneopterin 3'-triphosphate + 3 H2O <=> 7,8-Dihydroneopterin + 3 Orthophosphate (R04620, EC 3.1.3.1). Catalysed by alkaline phosphatase: 112555578, 112558268, 112558269, 112560047, 112560048, 112560557.
Phylloquinol => Vitamin K1 epoxide. Gla protein + Vitamin K1 epoxide + H2O <=> Gla protein precursor + Phylloquinol + CO2 + Oxygen (R05144, EC 4.1.1.90). Catalysed by vitamin K-dependent gamma-carboxylase: 112576487.
Vitamin K1 epoxide => Phylloquinone. Phylloquinone + Oxidized dithiothreitol + H2O <=> Vitamin K1 epoxide + Dithiothreitol (R03511, EC 1.17.4.4). Catalysed by vitamin-K-epoxide reductase (warfarin-sensitive): 112561177, 112562931.
Heme => Heme O. Heme + H2O + trans,trans-Farnesyl diphosphate <=> Heme O + Diphosphate (R07411, EC 2.5.1.141). Catalysed by heme o synthase: 112569465.
Heme O => Heme A. Heme O + H2O + 2 Acceptor <=> Heme A + 2 Reduced acceptor (R07412, EC 1.17.99.9). Catalysed by heme a synthase: 112565655.
GTP => 7,8-Dihydroneopterin 3'-triphosphate. GTP + H2O <=> 7,8-Dihydroneopterin 3'-triphosphate + Formate (R00424, EC 3.5.4.16). Catalysed by GTP cyclohydrolase IA: 112571198.
7,8-Dihydroneopterin 3'-triphosphate => 6-Pyruvoyltetrahydropterin. 7,8-Dihydroneopterin 3'-triphosphate <=> 6-Pyruvoyltetrahydropterin + Triphosphate (R04286, EC 4.2.3.12). Catalysed by 6-pyruvoyltetrahydropterin/6-carboxytetrahydropterin synthase: 112554183.
6-Pyruvoyltetrahydropterin => Tetrahydrobiopterin. Tetrahydrobiopterin + 2 NADP+ <=> 6-Pyruvoyltetrahydropterin + 2 NADPH + 2 H+ (R08208, EC 1.1.1.153). Catalysed by sepiapterin reductase: 112564120.
Menaquinol => 2,3-Epoxymenaquinone. 2,3-Epoxymenaquinone + Gla protein + H2O <=> Menaquinol + Gla protein precursor + CO2 + Oxygen (R09991, EC 4.1.1.90). Catalysed by vitamin K-dependent gamma-carboxylase: 112576487.
2,3-Epoxymenaquinone => Menaquinone. 2,3-Epoxymenaquinone + Dithiothreitol <=> Menaquinone + Oxidized dithiothreitol + H2O (R09992, EC 1.17.4.4). Catalysed by vitamin-K-epoxide reductase (warfarin-sensitive): 112561177, 112562931.
NAD+ => NADP+. ATP + NAD+ <=> ADP + NADP+ (R00104, EC 2.7.1.23). Catalysed by NAD+ kinase: 112557195, 112574607.
Dihydrofolate <=> Folate. Dihydrofolate + NAD+ <=> Folate + NADH + H+ (R02235, EC 1.5.1.3). Catalysed by dihydrofolate reductase: 112562307, 112570488.
Folate => Tetrahydrofolate. Tetrahydrofolate + 2 NAD+ <=> Folate + 2 NADH + 2 H+ (R00937, EC 1.5.1.3). Catalysed by dihydrofolate reductase: 112562307, 112570488.
Tetrahydrofolate <=> THF-L-glutamate. ATP + Tetrahydrofolate + L-Glutamate <=> ADP + Orthophosphate + THF-L-glutamate (R00942, EC 6.3.2.17). Catalysed by folylpolyglutamate synthase: 112575512, 112575513, 112575514.
Folate => Tetrahydrofolate. Tetrahydrofolate + 2 NADP+ <=> Folate + 2 NADPH + 2 H+ (R00940, EC 1.5.1.3). Catalysed by dihydrofolate reductase: 112562307, 112570488.
Dihydrofolate <=> Folate. Dihydrofolate + NADP+ <=> Folate + NADPH + H+ (R02236, EC 1.5.1.3). Catalysed by dihydrofolate reductase: 112562307, 112570488.
Enzyme N6-(dihydrolipoyl)lysine <=> Enzyme N6-(lipoyl)lysine. Enzyme N6-(dihydrolipoyl)lysine + NAD+ <=> Enzyme N6-(lipoyl)lysine + NADH + H+ (R07618, EC 1.8.1.4). Catalysed by dihydrolipoyl dehydrogenase: 112571605.
beta-Carotene => Retinal. beta-Carotene + Oxygen <=> 2 Retinal (R00032, EC 1.13.11.63). Catalysed by beta-carotene 15,15'-dioxygenase: 112574255.
Pyridoxal <=> Pyridoxal phosphate. Pyridoxal phosphate + H2O <=> Pyridoxal + Orthophosphate (R00173, EC 3.1.3.74). Catalysed by pyridoxal phosphate phosphatase PHOSPHO2: 112564507.
Pyridoxal <=> Pyridoxal phosphate. ATP + Pyridoxal <=> ADP + Pyridoxal phosphate (R00174, EC 2.7.1.35). Catalysed by pyridoxine kinase: 112566253.
L-Methionine => S-Adenosyl-L-methionine. Orthophosphate + Diphosphate + S-Adenosyl-L-methionine <=> ATP + L-Methionine + H2O (R00177, EC 2.5.1.6). Catalysed by S-adenosylmethionine synthetase: 112559260, 112562234, 112571418.
Nicotinate => Nicotinate D-ribonucleotide. Nicotinate D-ribonucleotide + Diphosphate + ADP + Orthophosphate <=> Nicotinate + 5-Phospho-alpha-D-ribose 1-diphosphate + ATP + H2O + H+ (R01724, EC 6.3.4.21). Catalysed by nicotinate phosphoribosyltransferase: 112562254.
Cob(I)alamin => Cobamide coenzyme. ATP + Cob(I)alamin <=> Triphosphate + Cobamide coenzyme (R01492, EC 2.5.1.17). Catalysed by cob(I)alamin adenosyltransferase: 112563153.
Pyridoxine <=> Pyridoxine phosphate. ATP + Pyridoxine <=> ADP + Pyridoxine phosphate (R01909, EC 2.7.1.35). Catalysed by pyridoxine kinase: 112566253.
Pyridoxine <=> Pyridoxine phosphate. Pyridoxine + Orthophosphate <=> Pyridoxine phosphate + H2O (R01911, EC 3.1.3.74). Catalysed by pyridoxal phosphate phosphatase PHOSPHO2: 112564507.
Retinol <=> Retinal. Retinol + NAD+ <=> Retinal + NADH + H+ (R02124, EC 1.1.1.105). Catalysed by 17beta-estradiol 17-dehydrogenase / all-trans-retinol dehydrogenase (NAD+) / 3alpha(17beta)-hydroxysteroid dehydrogenase (NAD+): 112563790, 112563794, 112563795; all-trans-retinol dehydrogenase (NAD+): 112562173, 112562174.
3-(4-Hydroxyphenyl)pyruvate => Homogentisate. 3-(4-Hydroxyphenyl)pyruvate + Oxygen <=> Homogentisate + CO2 (R02521, EC 1.13.11.27). Catalysed by 4-hydroxyphenylpyruvate dioxygenase: 112563140.
L-Cysteine => [Enzyme]-S-sulfanylcysteine. [Enzyme]-cysteine + L-Cysteine <=> [Enzyme]-S-sulfanylcysteine + L-Alanine (R07460, EC 2.8.1.7). Catalysed by cysteine desulfurase: 112553466.
Retinol <=> Retinal. Retinol + NADP+ <=> Retinal + NADPH + H+ (R08379, EC 1.1.1.300). Catalysed by retinol dehydrogenase 12: 112554670, 112560985, 112564926, 112570333, 112571056.
7,8-Dihydrobiopterin => Tetrahydrobiopterin. Tetrahydrobiopterin + NADP+ <=> 7,8-Dihydrobiopterin + NADPH + H+ (R11765, EC 1.5.1.3). Catalysed by dihydrofolate reductase: 112562307, 112570488.
THF-polyglutamate <=> THF-polyglutamate. ATP + THF-polyglutamate(n) + L-Glutamate <=> ADP + Orthophosphate + THF-polyglutamate(n+1) (R04241, EC 6.3.2.17). Catalysed by folylpolyglutamate synthase: 112575512, 112575513, 112575514.
THF-polyglutamate => Tetrahydrofolate. THF-polyglutamate + (n-1) H2O <=> Tetrahydrofolate + (n-1) L-Glutamate (R04242, EC 3.4.19.9). Catalysed by gamma-glutamyl hydrolase: 112561388.

Modules complete in this genome
Ubiquinone biosynthesis, eukaryotes, 4-hydroxybenzoate + polyprenyl-PP => ubiquinone (M00128)
Adenine ribonucleotide biosynthesis, IMP => ADP,ATP (M00049)
Pyrimidine ribonucleotide biosynthesis, UMP => UDP/UTP,CDP/CTP (M00052)
C1-unit interconversion, eukaryotes (M00141)
Glutathione biosynthesis, glutamate => glutathione (M00118)
Coenzyme A biosynthesis, pantothenate => CoA (M00120)
Heme biosynthesis, animals and fungi, glycine => heme (M00868)
Tetrahydrobiopterin biosynthesis, GTP => BH4 (M00842)
Lipoic acid biosynthesis, eukaryotes, octanoyl-ACP => dihydrolipoyl-H (M00882)
Lipoic acid biosynthesis, animals and bacteria, octanoyl-ACP => dihydrolipoyl-H => dihydrolipoyl-E2 (M00883)
Molybdenum cofactor biosynthesis, GTP => molybdenum cofactor (M00880)
NAD biosynthesis, tryptophan => quinolinate => NAD (M00912)
Pyridoxal phosphate biosynthesis, R5P + glyceraldehyde-3P + glutamine => pyridoxal-P (M00916)
